One subsystem of AGORA 1.03 Prevotella conceptionensis 9403948, a genome-scale metabolic model of Prevotella conceptionensis 9403948: 3 reactions and 3 genes.

1. Dimethylallyltranstransferase, EC 2.5.1.1
   Dimethylallyl diphosphate + Isopentenyl diphosphate -> Geranyl diphosphate + Diphosphate  (cytosol)
   Genes: unknown genes and (g.25401.CDS.504 or g.25401.CDS.2452) and unknown gene

2. Geranyltranstransferase, EC 2.5.1.10
   Geranyl diphosphate + Isopentenyl diphosphate -> Farnesyl diphosphate + Diphosphate  (cytosol)
   Genes: unknown gene and (g.25401.CDS.2452 or g.25401.CDS.504) and unknown genes

3. Farnesyltranstransferase (Trans, Trans, Cis-Geranylgeranyl Diphosphate-Generating), EC 2.5.1.-
   Farnesyl diphosphate + Isopentenyl diphosphate -> Diphosphate + trans,trans,cis-Geranylgeranyl diphosphate  (cytosol)
   Genes: g.25401.CDS.593

Subsystem: Cholesterol metabolism